Histidine metabolism in Streptococcus sanguinis SK36
Subsystem of EMBL GEMs Streptococcus sanguinis SK36, a genome-scale metabolic model of Streptococcus sanguinis SK36. It holds 15 reactions and 15 genes.
The model file names no subsystems; reactions are grouped by the subsystem or pathway that their identifiers have in BiGG, VMH, KEGG or MetaCyc, so a group may be only a fragment of its pathway.

1. N-Formyl-L-glutamate amidohydrolase, EC 3.5.1.68
   H2O + N-Formyl-L-glutamate -> Formate + L-Glutamate + 2 H+  (cytosol)

2. Histidinol-phosphate transaminase, EC 2.6.1.9
   L-Glutamate + 3-(Imidazol-4-yl)-2-oxopropyl phosphate -> 2-Oxoglutarate + L-Histidinol phosphate  (cytosol)
   Genes: YP_001035392.1

3. Histidinol-phosphatase, EC 3.1.3.15
   H2O + L-Histidinol phosphate -> L-Histidinol + Phosphate  (cytosol)
   Genes: YP_001035382.1

4. Histidinol dehydrogenase, EC 1.1.1.23
   H2O + L-Histidinol + 2 NAD+ -> 3 H+ + L-Histidine + 2 NADH  (cytosol)
   Genes: YP_001035389.1

5. Histidase r, EC 4.3.1.3
   L-Histidine -> Ammonium + Urocanate  (cytosol)
   Genes: YP_001034429.1

6. Urocanase, EC 4.2.1.49
   H2O + Urocanate -> 4-Imidazolone-5-propanoate  (cytosol)
   Genes: YP_001034435.1

7. Imidazolonepropionase, EC 3.5.2.7
   H2O + 4-Imidazolone-5-propanoate -> H+ + N-Formimidoyl-L-glutamate  (cytosol)
   Genes: YP_001034436.1

8. Formimidoylglutamase, EC 3.5.3.8
   H+ + H2O + N-Formimidoyl-L-glutamate -> L-Glutamate + Formamide  (cytosol)
   Genes: YP_001034428.1

9. Phosphoribosylpyrophosphate synthetase, EC 2.7.6.1
   ATP + Alpha-D-Ribose 5-phosphate <-> AMP + H+ + 5-Phospho-alpha-D-ribose 1-diphosphate  (cytosol)
   Genes: YP_001034039.1

10. ATP phosphoribosyltransferase, EC 2.4.2.17
   ATP + 5-Phospho-alpha-D-ribose 1-diphosphate -> Diphosphate + 1-(5-Phosphoribosyl)-ATP  (cytosol)
   Genes: YP_001035390.1

11. Phosphoribosyl-ATP pyrophosphatase, EC 3.6.1.31
   H2O + 1-(5-Phosphoribosyl)-ATP -> H+ + Diphosphate + 1-(5-Phosphoribosyl)-AMP  (cytosol)
   Genes: YP_001035383.1

12. Phosphoribosyl-AMP cyclohydrolase, EC 3.5.4.19
   H2O + 1-(5-Phosphoribosyl)-AMP -> 1-(5-Phosphoribosyl)-5-[(5-phosphoribosylamino)methylideneamino]imidazole-4-carboxamide  (cytosol)
   Genes: YP_001035384.1

13. 1-(5-phosphoribosyl)-5-[(5-phosphoribosylamino)methylideneamino)imidazole-4-carboxamide isomerase, EC 5.3.1.16
   1-(5-Phosphoribosyl)-5-[(5-phosphoribosylamino)methylideneamino]imidazole-4-carboxamide <-> 5-[(5-phospho-1-deoxyribulos-1-ylamino)methylideneamino]-1-(5-phosphoribosyl)imidazole-4-carboxamide  (cytosol)
   Genes: YP_001035386.1

14. Imidazole-glycerol-3-phosphate synthase, EC 4.1.3.-
   L-Glutamine + 5-[(5-phospho-1-deoxyribulos-1-ylamino)methylideneamino]-1-(5-phosphoribosyl)imidazole-4-carboxamide -> 5-Amino-1-(5-Phospho-D-ribosyl)imidazole-4-carboxamide + D-erythro-1-(Imidazol-4-yl)glycerol 3-phosphate + L-Glutamate + H+  (cytosol)
   Genes: YP_001035385.1 or (YP_001035385.1 and YP_001035387.1)

15. Imidazoleglycerol-phosphate dehydratase, EC 4.2.1.19
   D-erythro-1-(Imidazol-4-yl)glycerol 3-phosphate -> H2O + 3-(Imidazol-4-yl)-2-oxopropyl phosphate  (cytosol)
   Genes: YP_001035388.1

Genes: YP_001035390.1, YP_001034428.1, YP_001034429.1, YP_001035389.1, YP_001035382.1, YP_001035392.1, YP_001035385.1, YP_001035387.1, YP_001035388.1, YP_001034436.1, YP_001035384.1, YP_001035383.1, YP_001035386.1, YP_001034039.1, YP_001034435.1